Path2Models BMID000000140921: Chloroalkane and chloroalkene degradation
Organism: Pediococcus claussenii (strain ATCC BAA-344 / DSM 14800 / JCM 18046 / KCTC 3811 / P06)
3 reactions and 2 genes.
The model assigns no subsystems; reactions are grouped by the KEGG pathway of their KEGG reaction, so a group may be only a fragment of its pathway. Arrows are two-way because the pipeline did not curate directions.

reaction | equation | compartment | EC | gene rule | PMID
MNXR15972_i: trans-3-Chloro-2-propene-1-ol:NAD+ oxidoreductase | H(+) + NADH(2-) + trans-3-Chloroallyl aldehyde <=> 3-chloroprop-2-en-1-ol + NAD(+) | intracellular | 1.1.1.1 | PECL_451 | -
MNXR15973_i: cis-3-chloro-2-propene-1-ol:NAD+ oxidoreductase | H(+) + NADH(2-) + cis-3-Chloroallyl aldehyde <=> cis-3-chloroprop-2-en-1-ol + NAD(+) | intracellular | 1.1.1.1 | PECL_451 | -
MNXR9912_i: Chloroacetic acid halidohydrolase | H(+) + glycolate + Cl(-) <=> chloroacetate + H2O | intracellular | 3.8.1.10, 3.8.1.2, 3.8.1.3, 3.8.1.9 | PECL_1510 | -

Genes: PECL_451, PECL_1510